Purine and Pyrimidine Biosynthesis in an organism or community that the file does not name
Subsystem of SRR9275470.asm1 (Gibbons-Lab/2021_microbiome_course_data), a genome-scale metabolic model of an organism or community that the file does not name. It holds 29 reactions and 32 genes.
The model file names no subsystems; reactions are grouped by the subsystem or pathway that their identifiers have in BiGG, VMH, KEGG or MetaCyc, so a group may be only a fragment of its pathway.

- L-Aspartate + GTP + IMP => N6-(1,2-Dicarboxyethyl)-AMP + GDP + 2 H+ + Phosphate in the cytosol. Adenylosuccinate synthase (EC 6.3.4.4), encoded by k141_98_70.
- N6-(1,2-Dicarboxyethyl)-AMP <=> AMP + Fumarate in the cytosol. Adenylsuccinate lyase (EC 4.3.2.2), encoded by k141_29_49 or k141_42_80.
- (S)-2-[5-Amino-1-(5-phospho-D-ribosyl)imidazole-4-carboxamido]succinate <=> 5-Amino-1-(5-Phospho-D-ribosyl)imidazole-4-carboxamide + Fumarate in the cytosol. Adenylosuccinate lyase (EC 4.3.2.2), encoded by k141_29_49 or k141_42_80.
- 10-Formyltetrahydrofolate + 5-Amino-1-(5-Phospho-D-ribosyl)imidazole-4-carboxamide <=> 5-Formamido-1-(5-phospho-D-ribosyl)imidazole-4-carboxamide + 5,6,7,8-Tetrahydrofolate in the cytosol. Phosphoribosylaminoimidazolecarboxamide formyltransferase (EC 2.1.2.3), encoded by k141_64_98.
- H2O + IMP <=> 5-Formamido-1-(5-phospho-D-ribosyl)imidazole-4-carboxamide in the cytosol. IMP cyclohydrolase (EC 2.1.2.3, 3.5.4.10), encoded by k141_64_98.
- 10-Formyltetrahydrofolate + N1-(5-Phospho-D-ribosyl)glycinamide <=> N2-Formyl-N1-(5-phospho-D-ribosyl)glycinamide + H+ + 5,6,7,8-Tetrahydrofolate in the cytosol. Phosphoribosylglycinamide formyltransferase (EC 2.1.2.2), encoded by k141_42_125 or k141_42_144.
- ATP + N2-Formyl-N1-(5-phospho-D-ribosyl)glycinamide + L-Glutamine + H2O => ADP + 2-(Formamido)-N1-(5-phospho-D-ribosyl)acetamidine + L-Glutamate + 2 H+ + Phosphate in the cytosol. Phosphoribosylformylglycinamidine synthase (EC 6.3.5.3), encoded by k141_42_127.
- ATP + 2-(Formamido)-N1-(5-phospho-D-ribosyl)acetamidine => ADP + 5-amino-1-(5-phospho-D-ribosyl)imidazole + H+ + Phosphate in the cytosol. Phosphoribosylaminoimidazole synthase (EC 6.3.3.1), encoded by k141_42_143 or k141_42_144.
- 5-amino-1-(5-phospho-D-ribosyl)imidazole + ATP + Bicarbonate => 5-phosphoribosyl-5-carboxyaminoimidazole + ADP + H+ + Phosphate in the cytosol. Phosphoribosylaminoimidazole carboxylase (EC 6.3.4.18), encoded by k141_42_150 or k141_42_151.
- 5-amino-1-(5-phospho-D-ribosyl)imidazole-4-carboxylate <=> 5-phosphoribosyl-5-carboxyaminoimidazole in the cytosol. Phosphoribosylaminoimidazole carboxylase (mutase rxn) (EC 5.4.99.18), encoded by k141_42_151.
- (S)-Dihydroorotate + Fumarate => Orotate + Succinate in the cytosol. Fumarate dependent DHORD (EC 1.3.98.1), encoded by k141_99_45.
- Orotidine 5'-phosphate + Diphosphate <=> Orotate + 5-Phospho-alpha-D-ribose 1-diphosphate in the cytosol. Orotate phosphoribosyltransferase (EC 2.4.2.10), encoded by k141_64_178 or k141_64_94.
- L-Glutamine + H2O + 5-Phospho-alpha-D-ribose 1-diphosphate => L-Glutamate + Diphosphate + 5-Phospho-beta-D-ribosylamine in the cytosol. Glutamine phosphoribosyldiphosphate amidotransferase (EC 2.4.2.14), encoded by k141_42_142.
- ATP + Glycine + 5-Phospho-beta-D-ribosylamine <=> ADP + N1-(5-Phospho-D-ribosyl)glycinamide + H+ + Phosphate in the cytosol. Phosphoribosylglycinamide synthase (EC 6.3.4.13), encoded by k141_42_144.
- ATP + Formate + N1-(5-Phospho-D-ribosyl)glycinamide => ADP + N2-Formyl-N1-(5-phospho-D-ribosyl)glycinamide + H+ + Phosphate in the cytosol. GAR transformylase-T (EC 2.1.2.-), encoded by k141_42_125.
- L-Aspartate + Carbamoyl phosphate => N-Carbamoyl-L-aspartate + H+ + Phosphate in the cytosol. Aspartate carbamoyltransferase (EC 2.1.3.2), encoded by k141_124_35 or k141_64_184 or (k141_64_183 and k141_64_184).
- (S)-Dihydroorotate + H2O <=> N-Carbamoyl-L-aspartate + H+ in the cytosol. Dihydroorotase (EC 3.5.2.3), encoded by k141_64_182 or k141_64_184.
- ATP + L-Glutamine + H2O + UTP => ADP + CTP + L-Glutamate + 2 H+ + Phosphate in the cytosol. CTP synthase (glutamine) (EC 6.3.4.2), encoded by k141_97_30.
- (S)-Dihydroorotate + Ubiquinone-8 => Orotate + Ubiquinol-8 in the cytosol. Dihydoorotic acid dehydrogenase (quinone8), encoded by k141_64_179 or k141_99_45.
- (S)-Dihydroorotate + Menaquinone 8 => Menaquinol 8 + Orotate in the cytosol. Dihydroorotic acid (menaquinone-8), encoded by k141_64_179 or k141_99_45 or (k141_64_179 and k141_64_180).
- (S)-Dihydroorotate + O2 => Hydrogen peroxide + Orotate in the cytosol. Dihydoorotic acid dehydrogenase  irreversible (EC 1.3.99.11), encoded by k141_64_179 and k141_64_180.
- H2O + IMP + NAD+ => H+ + NADH + Xanthosine 5'-phosphate in the cytosol. IMP dehydrogenase (EC 1.1.1.205), encoded by k141_64_40 or k141_90_70 or (k141_64_40 and k141_90_70).
- ATP + Ammonium + Xanthosine 5'-phosphate => AMP + GMP + 2 H+ + Diphosphate in the cytosol. GMP synthase (EC 6.3.5.2), encoded by k141_108_3 or k141_61_23.
- DATP + GMP <=> DADP + GDP in the cytosol. Guanylate kinase  GMPdATP (EC 2.7.4.8), encoded by k141_124_37.
- ATP + L-Glutamine + H2O + Xanthosine 5'-phosphate => AMP + L-Glutamate + GMP + 2 H+ + Diphosphate in the cytosol. GMP synthase (EC 6.3.5.2), encoded by k141_108_3 or k141_61_23.
- H+ + Orotidine 5'-phosphate => CO2 + UMP in the cytosol. Orotidine-5'-phosphate decarboxylase (EC 4.1.1.23), encoded by k141_64_178 or k141_64_181.
- 5-amino-1-(5-phospho-D-ribosyl)imidazole-4-carboxylate + L-Aspartate + ATP => (S)-2-[5-Amino-1-(5-phospho-D-ribosyl)imidazole-4-carboxamido]succinate + ADP + H+ + Phosphate in the cytosol. Phosphoribosylaminoimidazolesuccinocarboxamide synthase (EC 6.3.2.6), encoded by k141_42_126.
- Alpha-D-Ribose 5-phosphate + Uracil <=> H2O + Pseudouridine 5 phosphate in the cytosol. YUMP synthetase, encoded by k141_117_19 or k141_64_101 or k141_99_3 or (k141_124_89 and k141_64_101).
- H2O + NAD+ + Uracil <=> Barbiturate + H+ + NADH in the cytosol. MNXR70450, no gene assigned.